Oleispira_sp_MAG_02_testmultiplegenomes (TheMEMOLab/SalmonMicrobialGenomeAtlas_SMGA): Ubiquinone and other terpenoid-quinone biosynthesis
Organism: an organism or community that the file does not name
21 reactions and 7 genes.

1. oxidoreductase (2OMMBOX)
   2-Octaprenyl-3-methyl-6-methoxy-1,4-benzoquinone + NADPH + O2 → H2O + NADP+ + 2-Octaprenyl-3-methyl-5-hydroxy-6-methoxy-1,4-benzoquinone  (cytosol)

2. 3-demethylubiquinone-9 3-o-methyltransferase (DMQMT2)
   S-Adenosyl-L-methionine + 2-Octaprenyl-3-methyl-5-hydroxy-6-methoxy-1,4-benzoquinone ⇌ S-Adenosyl-L-homocysteine + Ubiquinone-8  (cytosol)

3. S-adenosylmethione:2-demthylmenaquinone methyltransferase (menaquinone 8) (AMMQT8)
   2-Demethylmenaquinone 8 + S-Adenosyl-L-methionine → S-Adenosyl-L-homocysteine + H+ + Menaquinone 8  (cytosol)

4. Chorismate pyruvate lyase (CHRPL), EC 4.1.3.40
   chorismate → 4-hydroxybenzoate + Pyruvate  (cytosol)
   Genes: Oleispira_sp._MAG_02__testmultiplegenomes.RAST.CDS.203

5. Hydroxybenzoate octaprenyltransferase (HBZOPT), EC 2.5.1.39
   4-hydroxybenzoate + all-trans-Octaprenyl diphosphate → 3-Octaprenyl-4-hydroxybenzoate + Diphosphate  (cytosol)
   Genes: Oleispira_sp._MAG_02__testmultiplegenomes.RAST.CDS.1153 or Oleispira_sp._MAG_02__testmultiplegenomes.RAST.CDS.204

6. Octaprenyl-hydroxybenzoate decarboxylase (OPHBDC), EC 4.1.1.98
   3-Octaprenyl-4-hydroxybenzoate + H+ → 2-Octaprenylphenol + CO2  (cytosol)
   Genes: Oleispira_sp._MAG_02__testmultiplegenomes.RAST.CDS.1521

7. R04987 (NOPHMO)
   2-Octaprenylphenol + H+ + NADPH + O2 → 2-Octaprenyl-6-hydroxyphenol + H2O + NADP+  (cytosol)
   Genes: Oleispira_sp._MAG_02__testmultiplegenomes.RAST.CDS.1483

8. 2-octaprenyl-6-hydroxyphenol methylase (OHPHM), EC 2.1.1.222
   2-Octaprenyl-6-hydroxyphenol + S-Adenosyl-L-methionine → 2-Octaprenyl-6-methoxyphenol + S-Adenosyl-L-homocysteine + H+  (cytosol)

9. 2-octaprenyl-6-methoxyphenol hydroxylase (anaerobic) (OMPHHX3)
   2-Octaprenyl-6-methoxyphenol + 2 ATP + 3 H2O + NAD+ → 2-Octaprenyl-6-methoxy-1,4-benzoquinol + 2 ADP + 3 H+ + NADH + 2 phosphate  (cytosol)

10. 2-Octaprenyl-6-methoxy-benzoquinol methylase (OMBZLM), EC 2.1.1.201
   2-Octaprenyl-6-methoxy-1,4-benzoquinol + S-Adenosyl-L-methionine → 2-Octaprenyl-3-methyl-6-methoxy- 1,4-benzoquinol + S-Adenosyl-L-homocysteine + H+  (cytosol)
   Genes: Oleispira_sp._MAG_02__testmultiplegenomes.RAST.CDS.1949

11. 2-Octaprenyl-3-methyl-6-methoxy-1,4-benzoquinol hydroxylase (anaerobic) (OMMBLHX3)
   2-Octaprenyl-3-methyl-6-methoxy- 1,4-benzoquinol + 2 ATP + 3 H2O + NAD+ → 2-Octaprenyl-3-methyl-5-hydroxy-6-methoxy-1,4-benzoquinol + 2 ADP + 3 H+ + NADH + 2 phosphate  (cytosol)

12. 3-Dimethylubiquinonol 3-methyltransferase (DMQMT), EC 2.1.1.64
   2-Octaprenyl-3-methyl-5-hydroxy-6-methoxy-1,4-benzoquinol + S-Adenosyl-L-methionine → S-Adenosyl-L-homocysteine + H+ + Ubiquinol-8  (cytosol)

13. rxn03396 (R04989)
   2-Octaprenyl-6-methoxyphenol + NADPH + O2 → 2-Octaprenyl-6-methoxy-1,4-benzoquinone + H2O + H+ + NADP+  (cytosol)
   Genes: Oleispira_sp._MAG_02__testmultiplegenomes.RAST.CDS.1484

14. 2-Octaprenylphenol hydroxylase (anaerobic) (OPHHX3)
   2-Octaprenylphenol + 2 ATP + 3 H2O + NAD+ → 2-Octaprenyl-6-hydroxyphenol + 2 ADP + 3 H+ + NADH + 2 phosphate  (cytosol)

15. 2 succinyl 6 hydroxy 2 4 cyclohexadiene 1 carboxylate synthase (2S6HCC)
   2-Oxoglutarate + H+ + Isochorismate ⇌ 2-Succinyl-6-hydroxy-2,4-cyclohexadiene-1-carboxylate + CO2 + Pyruvate  (cytosol)

16. O-succinylbenzoate-CoA synthase (SUCBZS), EC 4.2.1.113
   2-Succinyl-6-hydroxy-2,4-cyclohexadiene-1-carboxylate → H2O + o-Succinylbenzoate  (cytosol)

17. o-succinylbenzoate-CoA ligase (SUCBZL), EC 6.2.1.26
   ATP + CoA + o-Succinylbenzoate → AMP + Diphosphate + O-Succinylbenzoyl-CoA  (cytosol)

18. naphthoate synthase (NPHS), EC 4.1.3.36
   O-Succinylbenzoyl-CoA → CoA + 1,4-Dihydroxy-2-naphthoate  (cytosol)

19. 1,4-dihydroxy-2-naphthoate octaprenyltransferase (DHNAOT4), EC 2.5.1.74
   1,4-Dihydroxy-2-naphthoate + H+ + all-trans-Octaprenyl diphosphate → 2-Demethylmenaquinol 8 + CO2 + Diphosphate  (cytosol)

20. S-adenosylmethione:2-demthylmenaquinole methyltransferase (menaquinone 8) (AMMQLT8), EC 2.1.1.163
   2-Demethylmenaquinol 8 + S-Adenosyl-L-methionine → S-Adenosyl-L-homocysteine + H+ + Menaquinol 8  (cytosol)

21. isochorismate synthase (ICHORS), EC 5.4.4.2
   chorismate ⇌ Isochorismate  (cytosol)